One subsystem of AGORA2 Bacillus cereus m1550, a genome-scale metabolic model of Bacillus cereus m1550, version 2.01: 3 reactions and 8 genes.

reaction | equation | compartment | EC | gene rule | PMID
geranyl-diphosphate diphosphate-lyase [(3R)-linalool-forming] | Geranyl diphosphate + H2O <-> (3R)-Linalool + Diphosphate | cytosol | - | BCERE0011_RS07255 or WP_000684765.1 | -
geranial:NAD+ oxidoreductase | H2O + NAD+ + trans-Citral <-> Geranic acid + 2 H+ + NADH | cytosol | - | BCERE0011_RS18660 or WP_000591709.1 or WP_000414846.1 or BCERE0011_RS11905 | -
3-hydroxy-5-methylhex-4-enoyl-CoA:NAD+ oxidoreductase | 3-Hydroxy-5-methylhex-4-enoyl-CoA + NAD+ <-> 5-Methyl-3-oxo-4-hexenoyl-CoA + H+ + NADH | cytosol | - | WP_000486374.1 or BCERE0011_RS24040 | -

Subsystem: Geraniol degradation